Cardiolipin Biosynthesis CL(18:1(11Z)/22:5(7Z,10Z,13Z,16Z,19Z)/22:5(4Z,7Z,10Z,13Z,16Z)/20:4(5Z,8Z,11Z,14Z)) (SMP0070729, PW071745)

Organism: Mus musculus
Category: Metabolic

Description:
Cardiolipin (CL) is an important component of the inner mitochondrial membrane where it constitutes about 20% of the total lipid composition. It is essential for the optimal function of numerous enzymes that are involved in mitochondrial energy metabolism (Wikipedia). Cardiolipin biosynthesis occurs mainly in the mitochondria, but there also exists an alternative synthesis route for CDP-diacylglycerol that takes place in the endoplasmic reticulum. This second route may supplement this pathway. All membrane-localized enzymes are coloured dark green in the image. First, dihydroxyacetone phosphate (or glycerone phosphate) from glycolysis is used by the cytosolic enzyme glycerol-3-phosphate dehydrogenase [NAD(+)] to synthesize sn-glycerol 3-phosphate. Second, the mitochondrial outer membrane enzyme glycerol-3-phosphate acyltransferase esterifies an acyl-group to the sn-1 position of sn-glycerol 3-phosphate to form 1-acyl-sn-glycerol 3-phosphate (lysophosphatidic acid or LPA). Third, the enzyme 1-acyl-sn-glycerol-3-phosphate acyltransferase converts LPA into phosphatidic acid (PA or 1,2-diacyl-sn-glycerol 3-phosphate) by esterifying an acyl-group to the sn-2 position of the glycerol backbone. PA is then transferred to the inner mitochondrial membrane to continue cardiolipin synthesis. Fourth, magnesium-dependent phosphatidate cytidylyltransferase catalyzes the conversion of PA into CDP-diacylglycerol. Fifth, CDP-diacylglycerol--glycerol-3-phosphate 3-phosphatidyltransferase synthesizes phosphatidylglycerophosphate (PGP). Sixth, phosphatidylglycerophosphatase and protein-tyrosine phosphatase dephosphorylates PGP to form phosphatidylglycerol (PG). Last, cardiolipin synthase catalyzes the synthesis of cardiolipin by transferring a phosphatidyl group from a second CDP-diacylglycerol to PG. It requires a divalent metal cation cofactor.

Steps:
1. NADH + Dihydroxyacetone phosphate + Hydrogen Ion => NAD + Glycerol 3-phosphate; enzyme: Glycerol-3-phosphate dehydrogenase [NAD(+)], cytoplasmic (Gpd1)
2. Glycerol 3-phosphate + cis-Vaccenoyl-CoA => Coenzyme A + LPA(18:1(11Z)/0:0); enzyme: Glycerol-3-phosphate acyltransferase 1, mitochondrial (Gpam)
3. Clupanodonoyl-CoA + LPA(18:1(11Z)/0:0) => Coenzyme A + PA(18:1(11Z)/22:5(7Z,10Z,13Z,16Z,19Z)); enzyme: 1-acyl-sn-glycerol-3-phosphate acyltransferase epsilon (Agpat5)
4. Transport: PA(18:1(11Z)/22:5(7Z,10Z,13Z,16Z,19Z)) [Mitochondrial Outer Membrane] => PA(18:1(11Z)/22:5(7Z,10Z,13Z,16Z,19Z)) [Mitochondrial Inner Membrane]
5. Cytidine triphosphate + PA(18:1(11Z)/22:5(7Z,10Z,13Z,16Z,19Z)) => CDP-DG(18:1(11Z)/22:5(7Z,10Z,13Z,16Z,19Z)) + Pyrophosphate; enzyme: Phosphatidate cytidylyltransferase 2 (Cds2); EC 2.7.7.41
6. CDP-DG(18:1(11Z)/22:5(7Z,10Z,13Z,16Z,19Z)) + Glycerol 3-phosphate => Cytidine monophosphate + PGP(18:1(11Z)/22:5(7Z,10Z,13Z,16Z,19Z)); enzyme: CDP-diacylglycerol--glycerol-3-phosphate 3-phosphatidyltransferase, mitochondrial (Pgs1); EC 2.7.8.5
7. Water + PGP(18:1(11Z)/22:5(7Z,10Z,13Z,16Z,19Z)) => Phosphate + PG(18:1(11Z)/22:5(7Z,10Z,13Z,16Z,19Z)); enzyme: Phosphatidylglycerophosphatase and protein-tyrosine phosphatase 1 (Ptpmt1)
8. CDP-DG(22:5(4Z,7Z,10Z,13Z,16Z)/20:4(5Z,8Z,11Z,14Z)) + PG(18:1(11Z)/22:5(7Z,10Z,13Z,16Z,19Z)) => Cytidine monophosphate + CL(18:1(11Z)/22:5(7Z,10Z,13Z,16Z,19Z)/22:5(4Z,7Z,10Z,13Z,16Z)/20:4(5Z,8Z,11Z,14Z)); enzyme: Cardiolipin synthase (CMP-forming) (Crls1)

Linked pathways:
Glycolysis via Dihydroxyacetone phosphate

Proteins:
Glycerol-3-phosphate acyltransferase 1, mitochondrial (Gpam, Q61586); Phosphatidylglycerophosphatase and protein-tyrosine phosphatase 1 (Ptpmt1, Q66GT5); CDP-diacylglycerol--glycerol-3-phosphate 3-phosphatidyltransferase, mitochondrial (Pgs1, Q8BHF7); Phosphatidate cytidylyltransferase 2 (Cds2, Q99L43); 1-acyl-sn-glycerol-3-phosphate acyltransferase epsilon (Agpat5, Q9D1E8); Cardiolipin synthase (CMP-forming) (Crls1, Q80ZM8); Glycerol-3-phosphate dehydrogenase [NAD(+)], cytoplasmic (Gpd1, P13707)

Metabolites:
CDP-DG(18:1(11Z)/22:5(7Z,10Z,13Z,16Z,19Z)); CDP-DG(22:5(4Z,7Z,10Z,13Z,16Z)/20:4(5Z,8Z,11Z,14Z)); CL(18:1(11Z)/22:5(7Z,10Z,13Z,16Z,19Z)/22:5(4Z,7Z,10Z,13Z,16Z)/20:4(5Z,8Z,11Z,14Z)); Clupanodonoyl-CoA; Coenzyme A; Cytidine monophosphate; Cytidine triphosphate; Dihydroxyacetone phosphate; Glycerol 3-phosphate; Hydrogen Ion; LPA(18:1(11Z)/0:0); NAD; NADH; PA(18:1(11Z)/22:5(7Z,10Z,13Z,16Z,19Z)); PG(18:1(11Z)/22:5(7Z,10Z,13Z,16Z,19Z)); PGP(18:1(11Z)/22:5(7Z,10Z,13Z,16Z,19Z)); Phosphate; Pyrophosphate; Water; cis-Vaccenoyl-CoA